# Cardiolipin Biosynthesis CL(a-13:0/a-21:0/i-16:0/a-13:0)[rac] (SMP0369521)

Organism: Homo sapiens
Category: Metabolite Pathway / Metabolic

## Summary
Cardiolipin (CL) is an important component of the inner mitochondrial membrane where it constitutes about 20% of the total lipid composition. It is essential for the optimal function of numerous enzymes that are involved in mitochondrial energy metabolism (Wikipedia). Cardiolipin biosynthesis occurs mainly in the mitochondria, but there also exists an alternative synthesis route for CDP-diacylglycerol that takes place in the endoplasmic reticulum. This second route may supplement this pathway. All membrane-localized enzymes are coloured dark green in the image. First, dihydroxyacetone phosphate (or glycerone phosphate) from glycolysis is used by the cytosolic enzyme glycerol-3-phosphate dehydrogenase [NAD(+)] to synthesize sn-glycerol 3-phosphate. Second, the mitochondrial outer membrane enzyme glycerol-3-phosphate acyltransferase esterifies an acyl-group to the sn-1 position of sn-glycerol 3-phosphate to form 1-acyl-sn-glycerol 3-phosphate (lysophosphatidic acid or LPA). Third, the enzyme 1-acyl-sn-glycerol-3-phosphate acyltransferase converts LPA into phosphatidic acid (PA or 1,2-diacyl-sn-glycerol 3-phosphate) by esterifying an acyl-group to the sn-2 position of the glycerol backbone. PA is then transferred to the inner mitochondrial membrane to continue cardiolipin synthesis. Fourth, magnesium-dependent phosphatidate cytidylyltransferase catalyzes the conversion of PA into CDP-diacylglycerol. Fifth, CDP-diacylglycerol--glycerol-3-phosphate 3-phosphatidyltransferase synthesizes phosphatidylglycerophosphate (PGP). Sixth, phosphatidylglycerophosphatase and protein-tyrosine phosphatase dephosphorylates PGP to form phosphatidylglycerol (PG). Last, cardiolipin synthase catalyzes the synthesis of cardiolipin by transferring a phosphatidyl group from a second CDP-diacylglycerol to PG. It requires a divalent metal cation cofactor.

## Reactions among these elements
1. Dihydroxyacetone phosphate + NADH => Glycerol 3-phosphate + NAD; catalysed by Glycerol-3-phosphate dehydrogenase [NAD(+)], cytoplasmic (GPD1)
2. Anteisotridecanoyl-CoA + Glycerol 3-phosphate => Coenzyme A + LysoPA(a-13:0/0:0); catalysed by Glycerol-3-phosphate acyltransferase (GPAM)
3. LysoPA(a-13:0/0:0) + Anteisoheneicosanoyl-CoA => PA(a-13:0/a-21:0) + Coenzyme A; catalysed by 1-Acyl-sn-glycerol-3-phosphate acyltransferase epsilon (AGPAT5)
4. Cytidine triphosphate + PA(a-13:0/a-21:0) => Pyrophosphate + CDP-DG(a-13:0/a-21:0); catalysed by Phosphatidate cytidylyltransferase 2 (CDS2)
5. CDP-DG(a-13:0/a-21:0) + Glycerol 3-phosphate => PGP(a-13:0/a-21:0) + Cytidine monophosphate; catalysed by CDP-diacylglycerol--glycerol-3-phosphate 3-phosphatidyltransferase, mitochondrial (PGS1)

## Proteins
Glycerol-3-phosphate dehydrogenase [NAD(+)], cytoplasmic (GPD1, P21695); 1-Acyl-sn-glycerol-3-phosphate acyltransferase epsilon (AGPAT5, Q9NUQ2); Phosphatidate cytidylyltransferase 2 (CDS2, O95674); CDP-diacylglycerol--glycerol-3-phosphate 3-phosphatidyltransferase, mitochondrial (PGS1, Q32NB8); Phosphatidylglycerophosphatase and protein-tyrosine phosphatase 1 (PTPMT1, Q8WUK0); Cardiolipin synthase (CRLS1, Q9UJA2); Glycerol-3-phosphate acyltransferase

## Genes in the diagram
GPAM

## Metabolites
Anteisoheneicosanoyl-CoA; Anteisotridecanoyl-CoA; CDP-DG(a-13:0/a-21:0); CDP-DG(i-16:0/a-13:0); Coenzyme A; Cytidine monophosphate; Cytidine triphosphate; Dihydroxyacetone phosphate; Glycerol 3-phosphate; Hydrogen Ion; LysoPA(a-13:0/0:0); NAD; NADH; PA(a-13:0/a-21:0); PG(16:0/16:0); PGP(a-13:0/a-21:0); Phosphate; Pyrophosphate; Water

## References
PMID 16678169, PMID 21173190, PMID 22409430, PMID 18238778, PMID 24549054, PMID 7772607, PMID 14702039, PMID 17974005